Nitrotoluene degradation in Sinorhizobium meliloti (strain AK83)
Subsystem of Path2Models BMID000000140734, a genome-scale metabolic model of Sinorhizobium meliloti (strain AK83). It holds 4 reactions and 5 genes.
The model assigns no subsystems; reactions are grouped by the KEGG pathway of their KEGG reaction, so a group may be only a fragment of its pathway. Arrows are two-way because the pipeline did not curate directions.

- 2,4-Diamino-6-nitrotoluene <=> 2,4-Diamino-6-hydroxylaminotoluene in the intracellular. R08034 (EC 1.12.7.2, 1.12.99.6, 1.2.7.1, 1.2.7.4, 1.2.99.2, 2.1.1.245), encoded by Sinme_3044 or Sinme_3046 or Sinme_4036 or Sinme_4037.
- H2O + 2-hydroxylamino-4,6-dinitrotoluene + 2 NAD(+) <=> 2 H(+) + 2 NADH(2-) + 2,4,6-trinitrotoluene in the intracellular. R08042 (EC 1.-.-.-), encoded by Sinme_1459.
- 2 H(+) + 2 NADH(2-) + 2,4,6-trinitrotoluene <=> 4-hydroxylamino-2,6-dinitrotoluene + H2O + 2 NAD(+) in the intracellular. R08017 (EC 1.-.-.-), encoded by Sinme_1459.
- 2 H(+) + 2,4,6-trinitrotoluene + 2 NADPH <=> 4-hydroxylamino-2,6-dinitrotoluene + H2O + 2 NADP(+) in the intracellular. R08014 (EC 1.-.-.-, 1.7.1.-), encoded by Sinme_1459.